Automatically generated from KEGG database (eljungqvist/eciGEL): Glyoxylate and dicarboxylate metabolism
Organism: an organism or community that the file does not name
34 reactions and 22 genes.

1. hydrogen-peroxide:hydrogen-peroxide oxidoreductase
   2 Hydrogen peroxide → 2 H2O + Oxygen  (cytosol)
   Genes: IB49_00430

2. glycine synthase;, EC 1.4.4.2, 1.8.1.4, 2.1.2.10
   NAD+ + Glycine + Tetrahydrofolate → NADH + CO2 + Ammonia + H+ + 5,10-Methylenetetrahydrofolate  (cytosol)
   Genes: IB49_03920 and IB49_03925 and IB49_03930
   Note: Included by getKEGGModelForOrganism (using HMMs)

3. glyoxylate carboxy-lyase (dimerizing; tartronate-semialdehyde-forming), EC 4.1.1.47
   2 Glyoxylate + H+ → CO2 + 2-Hydroxy-3-oxopropanoate  (cytosol)
   Genes: IB49_05185
   Note: Included by getKEGGModelForOrganism (using HMMs)

4. hydroxypyruvate aldose-ketose-isomerase (reversible), EC 5.3.1.22
   2-Hydroxy-3-oxopropanoate → Hydroxypyruvate  (cytosol)
   Genes: IB49_17990
   Note: Included by getKEGGModelForOrganism (using HMMs)

5. hydroxypyruvate aldose-ketose-isomerase, EC 5.3.1.22
   Hydroxypyruvate → 2-Hydroxy-3-oxopropanoate  (cytosol)
   Genes: IB49_17990
   Note: Included by getKEGGModelForOrganism (using HMMs)

6. (R)-Glycerate:NADP+ oxidoreductase (reversible), EC 1.1.1.60
   NADPH + H+ + 2-Hydroxy-3-oxopropanoate → NADP+ + D-Glycerate  (cytosol)
   Genes: IB49_15410
   Note: Included by getKEGGModelForOrganism (using HMMs)

7. (R)-Glycerate:NADP+ oxidoreductase, EC 1.1.1.60
   NADP+ + D-Glycerate → NADPH + H+ + 2-Hydroxy-3-oxopropanoate  (cytosol)
   Genes: IB49_15410
   Note: Included by getKEGGModelForOrganism (using HMMs)

8. glycolate:NADP+ oxidoreductase, EC 1.1.1.79
   NADP+ + Glycolate → NADPH + Glyoxylate + H+  (cytosol)
   Genes: IB49_06925
   Note: Included by getKEGGModelForOrganism (using HMMs)

9. glycolate:NADP+ oxidoreductase (reversible), EC 1.1.1.79
   NADPH + Glyoxylate + H+ → NADP+ + Glycolate  (cytosol)
   Genes: IB49_06925
   Note: Included by getKEGGModelForOrganism (using HMMs)

10. glycolate:NADP+ oxidoreductase, EC 1.1.1.79
   NADP+ + Glycolate → NADPH + Glyoxylate + H+  (cytosol)
   Genes: IB49_17995
   Note: Included by getKEGGModelForOrganism (using HMMs)

11. glycolate:NADP+ oxidoreductase (reversible), EC 1.1.1.79
   NADPH + Glyoxylate + H+ → NADP+ + Glycolate  (cytosol)
   Genes: IB49_17995
   Note: Included by getKEGGModelForOrganism (using HMMs)

12. glycolate:NADP+ oxidoreductase, EC 1.1.1.79
   NADP+ + Glycolate → NADPH + Glyoxylate + H+  (cytosol)
   Genes: IB49_12460
   Note: Included by getKEGGModelForOrganism (using HMMs)

13. glycolate:NADP+ oxidoreductase (reversible), EC 1.1.1.79
   NADPH + Glyoxylate + H+ → NADP+ + Glycolate  (cytosol)
   Genes: IB49_12460
   Note: Included by getKEGGModelForOrganism (using HMMs)

14. glycolate:oxygen 2-oxidoreductase, EC 1.1.3.15
   Oxygen + Glycolate → Hydrogen peroxide + Glyoxylate  (cytosol)
   Genes: IB49_12520
   Note: Included by getKEGGModelForOrganism (using HMMs)

15. 4-hydroxy-2-oxoglutarate glyoxylate-lyase (pyruvate-forming) (reversible), EC 4.1.3.16, 4.1.3.42
   Pyruvate + Glyoxylate → 4-Hydroxy-2-oxoglutarate  (cytosol)
   Genes: IB49_01635
   Note: Included by getKEGGModelForOrganism (using HMMs)

16. 4-hydroxy-2-oxoglutarate glyoxylate-lyase (pyruvate-forming), EC 4.1.3.16, 4.1.3.42
   4-Hydroxy-2-oxoglutarate → Pyruvate + Glyoxylate  (cytosol)
   Genes: IB49_01635
   Note: Included by getKEGGModelForOrganism (using HMMs)

17. isocitrate glyoxylate-lyase (succinate-forming) (reversible), EC 4.1.3.1
   Succinate + Glyoxylate → Isocitrate  (cytosol)
   Genes: IB49_13645
   Note: Included by getKEGGModelForOrganism (using HMMs)

18. isocitrate glyoxylate-lyase (succinate-forming), EC 4.1.3.1
   Isocitrate → Succinate + Glyoxylate  (cytosol)
   Genes: IB49_13645
   Note: Included by getKEGGModelForOrganism (using HMMs)

19. glycolate:oxygen 2-oxidoreductase, EC 1.1.3.15
   Oxygen + Glycolate → Hydrogen peroxide + Glyoxylate  (cytosol)
   Genes: IB49_18010
   Note: Included by getKEGGModelForOrganism (using HMMs)

20. glycolate:oxygen 2-oxidoreductase, EC 1.1.3.15
   Oxygen + Glycolate → Hydrogen peroxide + Glyoxylate  (cytosol)
   Genes: IB49_18015
   Note: Included by getKEGGModelForOrganism (using HMMs)

21. glycolaldehyde:NAD+ oxidoreductase, EC 1.2.1.21
   H2O + NAD+ + Glycolaldehyde → NADH + 2 H+ + Glycolate  (cytosol)
   Genes: IB49_05715
   Note: Included by getKEGGModelForOrganism (using HMMs)

22. oxalate:CoA ligase (AMP-forming), EC 6.2.1.8
   ATP + CoA + Oxalate → Diphosphate + AMP + Oxalyl-CoA  (cytosol)
   Genes: IB49_13605
   Note: Included by getKEGGModelForOrganism (using HMMs)

23. oxalate:CoA ligase (AMP-forming) (reversible), EC 6.2.1.8
   Diphosphate + AMP + Oxalyl-CoA → ATP + CoA + Oxalate  (cytosol)
   Genes: IB49_13605
   Note: Included by getKEGGModelForOrganism (using HMMs)

24. 1,2-Ethanediol:NAD+ oxidoreductase, EC 1.1.1.77
   NAD+ + Ethylene glycol → NADH + H+ + Glycolaldehyde  (cytosol)
   Genes: IB49_13915
   Note: Included by getKEGGModelForOrganism (using HMMs)

25. 1,2-Ethanediol:NAD+ oxidoreductase (reversible), EC 1.1.1.77
   NADH + H+ + Glycolaldehyde → NAD+ + Ethylene glycol  (cytosol)
   Genes: IB49_13915
   Note: Included by getKEGGModelForOrganism (using HMMs)

26. meso-tartaric acid:NAD+ oxidoreductase, EC 1.1.1.93
   NAD+ + meso-Tartaric acid → NADH + H+ + 2-Hydroxy-3-oxosuccinate  (cytosol)
   Genes: IB49_09780
   Note: Included by getKEGGModelForOrganism (using HMMs)

27. meso-tartaric acid:NAD+ oxidoreductase (reversible), EC 1.1.1.93
   NADH + H+ + 2-Hydroxy-3-oxosuccinate → NAD+ + meso-Tartaric acid  (cytosol)
   Genes: IB49_09780
   Note: Included by getKEGGModelForOrganism (using HMMs)

28. (reversible), EC 1.1.1.93
   NADH + H+ + 2-Hydroxy-3-oxosuccinate → NAD+ + (R,R)-Tartaric acid  (cytosol)
   Genes: IB49_09780
   Note: Included by getKEGGModelForOrganism (using HMMs)

29. tartrate dehydrogenase, EC 1.1.1.93
   NAD+ + (R,R)-Tartaric acid → NADH + H+ + 2-Hydroxy-3-oxosuccinate  (cytosol)
   Genes: IB49_09780
   Note: Included by getKEGGModelForOrganism (using HMMs)

30. (2R)-ethylmalonyl-CoA CoA-carbonylmutase, EC 5.4.99.63
   (2R)-Ethylmalonyl-CoA → (2S)-Methylsuccinyl-CoA  (cytosol)
   Genes: IB49_03630
   Note: Included by getKEGGModelForOrganism (using HMMs)

31. (2S)-methylsuccinyl-CoA:electron-transfer flavoprotein oxidoreductase, EC 1.3.8.12
   Electron-transferring flavoprotein + (2S)-Methylsuccinyl-CoA → 5 H+ + Reduced electron-transferring flavoprotein + 2-Methylfumaryl-CoA  (cytosol)
   Genes: IB49_09520
   Note: Included by getKEGGModelForOrganism (using HMMs)

32. (2S)-methylsuccinyl-CoA:electron-transfer flavoprotein oxidoreductase (reversible), EC 1.3.8.12
   5 H+ + Reduced electron-transferring flavoprotein + 2-Methylfumaryl-CoA → Electron-transferring flavoprotein + (2S)-Methylsuccinyl-CoA  (cytosol)
   Genes: IB49_09520
   Note: Included by getKEGGModelForOrganism (using HMMs)

33. (2S)-ethylmalonyl-CoA epimerase, EC 5.1.99.1
   (2S)-Ethylmalonyl-CoA → (2R)-Ethylmalonyl-CoA  (cytosol)
   Genes: IB49_03535
   Note: Included by getKEGGModelForOrganism (using HMMs)

34. (2S)-ethylmalonyl-CoA epimerase (reversible), EC 5.1.99.1
   (2R)-Ethylmalonyl-CoA → (2S)-Ethylmalonyl-CoA  (cytosol)
   Genes: IB49_03535
   Note: Included by getKEGGModelForOrganism (using HMMs)

Genes: IB49_00430, IB49_05185, IB49_06925, IB49_17995, IB49_12460, IB49_01635, IB49_12520, IB49_18010, IB49_18015, IB49_13645, IB49_03920, IB49_03925, IB49_03930, IB49_05715, IB49_17990, IB49_13605, IB49_15410, IB49_13915, IB49_09780, IB49_03630, IB49_09520, IB49_03535